# Cardiolipin Biosynthesis CL(i-12:0/i-19:0/a-13:0/i-13:0)[rac] (SMP0524730)

Organism: Mus musculus
Category: Metabolite Pathway / Metabolic

## Description
Cardiolipin (CL) is an important component of the inner mitochondrial membrane where it constitutes about 20% of the total lipid composition. It is essential for the optimal function of numerous enzymes that are involved in mitochondrial energy metabolism (Wikipedia). Cardiolipin biosynthesis occurs mainly in the mitochondria, but there also exists an alternative synthesis route for CDP-diacylglycerol that takes place in the endoplasmic reticulum. This second route may supplement this pathway. All membrane-localized enzymes are coloured dark green in the image. First, dihydroxyacetone phosphate (or glycerone phosphate) from glycolysis is used by the cytosolic enzyme glycerol-3-phosphate dehydrogenase [NAD(+)] to synthesize sn-glycerol 3-phosphate. Second, the mitochondrial outer membrane enzyme glycerol-3-phosphate acyltransferase esterifies an acyl-group to the sn-1 position of sn-glycerol 3-phosphate to form 1-acyl-sn-glycerol 3-phosphate (lysophosphatidic acid or LPA). Third, the enzyme 1-acyl-sn-glycerol-3-phosphate acyltransferase converts LPA into phosphatidic acid (PA or 1,2-diacyl-sn-glycerol 3-phosphate) by esterifying an acyl-group to the sn-2 position of the glycerol backbone. PA is then transferred to the inner mitochondrial membrane to continue cardiolipin synthesis. Fourth, magnesium-dependent phosphatidate cytidylyltransferase catalyzes the conversion of PA into CDP-diacylglycerol. Fifth, CDP-diacylglycerol--glycerol-3-phosphate 3-phosphatidyltransferase synthesizes phosphatidylglycerophosphate (PGP). Sixth, phosphatidylglycerophosphatase and protein-tyrosine phosphatase dephosphorylates PGP to form phosphatidylglycerol (PG). Last, cardiolipin synthase catalyzes the synthesis of cardiolipin by transferring a phosphatidyl group from a second CDP-diacylglycerol to PG. It requires a divalent metal cation cofactor.

## Proteins
Glycerol-3-phosphate dehydrogenase [NAD(+)], cytoplasmic (Gpd1, P13707); Glycerol-3-phosphate dehydrogenase [NAD(+)], cytoplasmic (Gpd1, Q5DTS5); 1-Acyl-sn-glycerol-3-phosphate acyltransferase epsilon (Agpat5, Q9D1E8); 1-acyl-sn-glycerol-3-phosphate acyltransferase epsilon (Agpat5, Q8CGN6); Phosphatidate cytidylyltransferase 2 (Cds2, Q99L43); Phosphatidate cytidylyltransferase 2 (Cds2, Q6NSU1); CDP-diacylglycerol--glycerol-3-phosphate 3-phosphatidyltransferase, mitochondrial (Pgs1, Q8BHF7); CDP-diacylglycerol--glycerol-3-phosphate 3-phosphatidyltransferase, mitochondrial (Pgs1, Q8R4R7); Phosphatidylglycerophosphatase and protein-tyrosine phosphatase 1 (Ptpmt1, Q66GT5); Phosphatidylglycerophosphatase and protein-tyrosine phosphatase 1 (Ptpmt1, Q9D622); Glycerol-3-phosphate acyltransferase; Cardiolipin synthase

## Genes in the diagram
Gpam, Crls1

## Metabolites
CDP-DG(a-13:0/i-13:0); CDP-DG(i-12:0/i-19:0); Coenzyme A; Cytidine monophosphate; Cytidine triphosphate; Dihydroxyacetone phosphate; Glycerol 3-phosphate; Hydrogen Ion; Isododecanoyl-CoA; Isononadecanoyl-CoA; LysoPA(i-12:0/0:0); NAD; NADH; PA(i-12:0/i-19:0); PG(16:0/16:0); PGP(i-12:0/i-19:0); Phosphate; Pyrophosphate; Water

## Reactions among these elements
1. Dihydroxyacetone phosphate + NADH => Glycerol 3-phosphate + NAD; catalyst: Glycerol-3-phosphate dehydrogenase [NAD(+)], cytoplasmic (Gpd1)
2. Isododecanoyl-CoA + Glycerol 3-phosphate => Coenzyme A + LysoPA(i-12:0/0:0); catalyst: Glycerol-3-phosphate acyltransferase
3. LysoPA(i-12:0/0:0) + Isononadecanoyl-CoA => PA(i-12:0/i-19:0) + Coenzyme A; catalyst: 1-Acyl-sn-glycerol-3-phosphate acyltransferase epsilon
4. Cytidine triphosphate + PA(i-12:0/i-19:0) => Pyrophosphate + CDP-DG(i-12:0/i-19:0); catalyst: Phosphatidate cytidylyltransferase 2
5. CDP-DG(i-12:0/i-19:0) + Glycerol 3-phosphate => PGP(i-12:0/i-19:0) + Cytidine monophosphate; catalyst: CDP-diacylglycerol--glycerol-3-phosphate 3-phosphatidyltransferase, mitochondrial

## References
PMID 3027100, PMID 3755721, PMID 3015943, PMID 1721057, PMID 16682971, PMID 16141072